A KEGG organism pathway
Organism: Neodiprion pinetum (white pine sawfly) (Eukaryotes > Animals > Insects > Hymenoptera) (part 7 of 9)
The steps and any description are KEGG's general ones. This genome's genes are matched to them by orthology.

Further reactions:
  2-Polyprenyl-6-methoxy-1,4-benzoquinone <=> 2-Polyprenyl-3-methyl-6-methoxy-1,4-benzoquinone. 2-Polyprenyl-6-methoxy-1,4-benzoquinone + S-Adenosyl-L-methionine <=> 2-Polyprenyl-3-methyl-6-methoxy-1,4-benzoquinone + S-Adenosyl-L-homocysteine (R08774). Catalysed by 2-methoxy-6-polyprenyl-1,4-benzoquinol methylase: Coq5.
  2-Polyprenyl-3-methyl-6-methoxy-1,4-benzoquinone <=> 2-Polyprenyl-3-methyl-5-hydroxy-6-methoxy-1,4-benzoquinone. 2-Polyprenyl-3-methyl-6-methoxy-1,4-benzoquinone + Reduced acceptor + Oxygen <=> 2-Polyprenyl-3-methyl-5-hydroxy-6-methoxy-1,4-benzoquinone + Acceptor + H2O (R08775, EC 1.14.13.-). Catalysed by 3-demethoxyubiquinol 3-hydroxylase: Coq7.
  L-Homocysteine <=> L-Methionine. S-Methyl-L-methionine + L-Homocysteine <=> 2 L-Methionine (R11063, EC 2.1.1.10). Catalysed by homocysteine S-methyltransferase: 124221062.
  Sucrose <=> D-Glucose + D-Fructose. Sucrose + H2O <=> D-Fructose + D-Glucose (R00801, EC 3.2.1.20). Catalysed by alpha-glucosidase: 124212905, 124212906, 124213371, 124213372, 124213374, 124213758, 124213759, 124213760, 124213762, 124216758, 138190294; lysosomal alpha-glucosidase: 124223283, 124223285.
  alpha,alpha-Trehalose <=> D-Glucose. alpha,alpha-Trehalose + H2O <=> 2 D-Glucose (R00010, EC 3.2.1.28). Catalysed by alpha,alpha-trehalase: 124212807, 124220077.
  UDP-glucose <=> alpha,alpha'-Trehalose 6-phosphate. UDP-glucose + alpha-D-Glucose 6-phosphate <=> UDP + alpha,alpha'-Trehalose 6-phosphate (R02737, EC 2.4.1.15). Catalysed by trehalose 6-phosphate synthase/phosphatase: Tps1 (124215468).
  alpha,alpha'-Trehalose 6-phosphate <=> alpha,alpha-Trehalose. alpha,alpha'-Trehalose 6-phosphate + H2O <=> alpha,alpha-Trehalose + Orthophosphate (R02778, EC 3.1.3.12). Catalysed by trehalose 6-phosphate synthase/phosphatase: Tps1.
  UDP-glucuronate <=> D-Glucuronate. UDP-glucuronate + H2O <=> UDP + D-Glucuronate (R08615, EC 2.4.1.17). Catalysed by glucuronosyltransferase: 124211669, 124211670, 124212099, 124212100, 124212104, 124212106, 124212107, 124214133, 124216194, 124216351, 124219179, 124219180, 124219255, 124219256, 124219258, 124219259, 124219260, 124219261, 124219262, 124221120, 124222841, 124222853, 124223371, 124223372, 124223373, 124223374, 124223375, 124223416, 124223637, 124223638, 124223640, 138190291.
  D-Glucuronolactone <=> D-Glucarate. D-Glucuronolactone + NAD+ + 2 H2O <=> D-Glucarate + NADH + H+ (R02957, EC 1.2.1.3). Catalysed by aldehyde dehydrogenase (NAD+): Aldh, 124222890; aldehyde dehydrogenase family 7 member A1: Aldh7A1.
  L-Arabitol <=> L-Arabinose. L-Arabitol + NAD+ <=> L-Arabinose + NADH + H+ (R01758, EC 1.1.1.21). Catalysed by aldehyde reductase: 124222362, 124222364, 124222365, 124222367, 124222368.
  L-Arabitol <=> L-Arabinose. L-Arabitol + NADP+ <=> L-Arabinose + NADPH + H+ (R01759, EC 1.1.1.21). Catalysed by aldehyde reductase: 124222362, 124222364, 124222365, 124222367, 124222368.
  (GlcNAc)3 (Man)3 (Asn)1 <=> (GlcNAc)3 (LFuc)1 (Man)3 (Asn)1. GDP-L-fucose + G00014 <=> GDP + G10770 (R09319, EC 2.4.1.68). Catalysed by glycoprotein 6-alpha-L-fucosyltransferase: FucT6.
  (Gal)1 (GlcNAc)2 (LFuc)1 (Man)3 (Asn)1 <=> (Gal)1 (GlcNAc)2 (LFuc)2 (Man)3 (Asn)1. GDP-L-fucose + G13058 <=> GDP + G13059 (R09324, EC 2.4.1.-). Catalysed by alpha-1,3-fucosyltransferase: 124214568, 124214570, 124214571, 124219236.
  (GlcNAc)3 (LFuc)1 (Man)3 (Asn)1 <=> (GlcNAc)3 (LFuc)2 (Man)3. GDP-L-fucose + G10770 <=> GDP + G05477 (R11318, EC 2.4.1.214). Catalysed by glycoprotein 3-alpha-L-fucosyltransferase: FucTA (124216375).
  (GlcNAc)3 (LFuc)2 (Man)3 <=> (GlcNAc)2 (LFuc)2 (Man)3 (Asn)1. G05477 + H2O <=> G10920 + N-Acetyl-D-glucosamine (R11317, EC 3.2.1.52). Catalysed by beta-hexosaminidase Fdl: fdl (124220892).
  (GlcNAc)4 (Man)3 (Xyl)1 (Asn)1 <=> (GlcNAc)4 (LFuc)1 (Man)3 (Xyl)1 (Asn)1. GDP-L-fucose + G00179 <=> GDP + G13056 (R09318, EC 2.4.1.214). Catalysed by glycoprotein 3-alpha-L-fucosyltransferase: FucTA.
  Indole-3-acetaldehyde <=> Indole-3-acetate. Indole-3-acetaldehyde + NAD+ + H2O <=> Indole-3-acetate + NADH + H+ (R02678, EC 1.2.1.3). Catalysed by aldehyde dehydrogenase (NAD+): Aldh, 124222890; aldehyde dehydrogenase family 7 member A1: Aldh7A1.
  3,4-Dihydroxy-L-phenylalanine <=> 3,4-Dihydroxyphenylacetaldehyde. 3,4-Dihydroxy-L-phenylalanine + Oxygen + H2O <=> 3,4-Dihydroxyphenylacetaldehyde + CO2 + Ammonia + Hydrogen peroxide (R11916, EC 4.1.1.107). Catalysed by 3,4-dihydroxyphenylacetaldehyde synthase: 124211561.
  3,4-Dihydroxyphenylacetaldehyde <=> 3,4-Dihydroxyphenylacetate. 3,4-Dihydroxyphenylacetaldehyde + NAD+ + H2O <=> 3,4-Dihydroxyphenylacetate + NADH + H+ (R03300, EC 1.2.1.5). Catalysed by aldehyde dehydrogenase (NAD(P)+): Aldh-III.
  3,4-Dihydroxyphenylacetaldehyde <=> 3,4-Dihydroxyphenylacetate. 3,4-Dihydroxyphenylacetaldehyde + NADP+ + H2O <=> 3,4-Dihydroxyphenylacetate + NADPH + H+ (R03302, EC 1.2.1.5). Catalysed by aldehyde dehydrogenase (NAD(P)+): Aldh-III.
  Formylanthranilate <=> Anthranilate. Formylanthranilate + H2O <=> Formate + Anthranilate (R00988, EC 3.5.1.9). Catalysed by arylformamidase: KFase.
  L-Kynurenine <=> 4-(2-Aminophenyl)-2,4-dioxobutanoate. L-Kynurenine + 2-Oxoglutarate <=> 4-(2-Aminophenyl)-2,4-dioxobutanoate + L-Glutamate (R01956, EC 2.6.1.7). Catalysed by kynurenine---oxoglutarate transaminase / cysteine-S-conjugate beta-lyase / glutamine---phenylpyruvate transaminase: Kyat; kynurenine/2-aminoadipate aminotransferase: 124219239, 124220852.
  3-Hydroxyanthranilate <=> Cinnavalininate. 2 3-Hydroxyanthranilate + 4 Oxygen <=> Cinnavalininate + 2 Superoxide + 2 Hydrogen peroxide + 2 H+ (R02670, EC 1.11.1.6). Catalysed by catalase: Cat.
  Nicotinate D-ribonucleotide <=> Nicotinate. Nicotinate D-ribonucleotide + Diphosphate + ADP + Orthophosphate <=> Nicotinate + 5-Phospho-alpha-D-ribose 1-diphosphate + ATP + H2O + H+ (R01724, EC 6.3.4.21). Catalysed by nicotinate phosphoribosyltransferase: Naprt (124218124).
  Nicotinate D-ribonucleotide <=> Nicotinate D-ribonucleoside. Nicotinate D-ribonucleotide + H2O <=> Nicotinate D-ribonucleoside + Orthophosphate (R03346, EC 3.1.3.5). Catalysed by 5'-nucleotidase: Nt5b; 5'-nucleotidase: 124210741, 124224635.
  Nicotinate D-ribonucleoside <=> Nicotinate. Nicotinate D-ribonucleoside + Orthophosphate <=> Nicotinate + alpha-D-Ribose 1-phosphate + H+ (R02295, EC 2.4.2.1). Catalysed by purine-nucleoside phosphorylase: 124217190.
  Nicotinate D-ribonucleotide <=> Nicotinate D-ribonucleoside. Nicotinate D-ribonucleotide + ADP <=> Nicotinate D-ribonucleoside + ATP (R03347, EC 2.7.1.173). Catalysed by nicotinamide/nicotinate riboside kinase: Nrk1 (124214186).
  NAD+ <=> Nicotinamide. NAD+ + H2O <=> Nicotinamide + ADP-ribose (R00102, EC 3.2.2.6). Catalysed by NAD(+) hydrolase SARM1: Sarm (124220603).
  NAD+ <=> NADP+. ATP + NAD+ <=> ADP + NADP+ (R00104, EC 2.7.1.23). Catalysed by NAD+ kinase: 124211307, 124224888.
  NAD+ <=> Nicotinamide. NAD+ + Histone N6-acetyl-L-lysine + H2O <=> Nicotinamide + Histone-L-lysine + O-Acetyl-ADP-ribose + H+ (R10633, EC 2.3.1.286). Catalysed by NAD-dependent protein deacetylase sirtuin 1: Sirt1 (124215683); NAD-dependent protein deacetylase sirtuin 2: Sirt2 (124212517); NAD-dependent protein deacetylase/lipoamidase sirtuin 4: Sirt4 (124215158); NAD-dependent protein deacetylase sirtuin 6: Sirt6 (124218546); NAD-dependent protein deacetylase sirtuin 7: Sirt7 (124212334).
  NAD+ <=> Nicotinamide. NAD+ + Protein N6-acetyl-L-lysine + H2O <=> Nicotinamide + Protein lysine + O-Acetyl-ADP-ribose + H+ (R10634, EC 2.3.1.286). Catalysed by NAD-dependent protein deacetylase sirtuin 1: Sirt1; NAD-dependent protein deacetylase sirtuin 2: Sirt2; NAD-dependent protein deacetylase/lipoamidase sirtuin 4: Sirt4; NAD-dependent protein deacetylase sirtuin 6: Sirt6; NAD-dependent protein deacetylase sirtuin 7: Sirt7.
  dGDP <=> dGTP. dGTP + Pyruvate <=> dGDP + Phosphoenolpyruvate (R01858, EC 2.7.1.40). Catalysed by pyruvate kinase: 124218023, 124223301.
  dGDP <=> dGMP. ATP + dGMP <=> ADP + dGDP (R02090, EC 2.7.4.8). Catalysed by guanylate kinase: 124213752.
  dCDP <=> dCMP. ATP + dCMP <=> ADP + dCDP (R01665, EC 2.7.4.14). Catalysed by UMP-CMP kinase: Dak1.
  Links Enzyme N6-(lipoyl)lysine + 4-Methyl-2-oxopentanoate and [Dihydrolipoyllysine-residue (2-methylpropanoyl)transferase] S-(3-methylbutanoyl)dihydrolipoyllysine. 4-Methyl-2-oxopentanoate + Enzyme N6-(lipoyl)lysine <=> [Dihydrolipoyllysine-residue (2-methylpropanoyl)transferase] S-(3-methylbutanoyl)dihydrolipoyllysine + CO2 (R01702, EC 1.2.4.4). Catalysed by 2-oxoisovalerate dehydrogenase E1 component subunit alpha: BckdhA; 2-oxoisovalerate dehydrogenase E1 component subunit beta: BckdhB.
  L-Arginine <=> N(omega)-Hydroxyarginine. L-Arginine + Oxygen + NADPH + H+ <=> N(omega)-Hydroxyarginine + NADP+ + H2O (R00558, EC 1.14.13.39). Catalysed by nitric-oxide synthase, brain: Nos (124213289).
  N(omega)-Hydroxyarginine <=> Nitric oxide. NADPH + 2 N(omega)-Hydroxyarginine + 2 Oxygen + H+ <=> NADP+ + 2 Nitric oxide + 2 L-Citrulline + 2 H2O (R00111, EC 1.14.13.39). Catalysed by nitric-oxide synthase, brain: Nos.
  4-Aminobutanoate <=> Homocarnosine. Homocarnosine + H2O <=> 4-Aminobutanoate + L-Histidine (R01992, EC 3.4.13.18). Catalysed by cytosolic nonspecific dipeptidase: Cndp2, 124213523.
  D-Arginine <=> 5-Guanidino-2-oxopentanoate. D-Arginine + H2O + Oxygen <=> 5-Guanidino-2-oxopentanoate + Ammonia + Hydrogen peroxide (R02923, EC 1.4.3.3). Catalysed by D-amino-acid oxidase: 124221325.
  L-Citrulline <=> L-Arginine. 2 L-Arginine + 4 Oxygen + 3 NADPH + 3 H+ <=> 2 Nitric oxide + 2 L-Citrulline + 3 NADP+ + 4 H2O (R00557, EC 1.14.13.39). Catalysed by nitric-oxide synthase, brain: Nos.
  Pyridoxal phosphate <=> Pyridoxamine phosphate. Pyridoxamine phosphate + H2O + Oxygen <=> Pyridoxal phosphate + Ammonia + Hydrogen peroxide (R00277, EC 1.4.3.5). Catalysed by pyridoxamine 5'-phosphate oxidase: 124211219, 124211716.
  Pyridoxamine phosphate <=> Pyridoxamine. ATP + Pyridoxamine <=> ADP + Pyridoxamine phosphate (R02493, EC 2.7.1.35). Catalysed by pyridoxine kinase: Pdxk.
  Pyridoxamine phosphate <=> Pyridoxamine. Pyridoxamine + Orthophosphate <=> Pyridoxamine phosphate + H2O (R02494, EC 3.1.3.74). Catalysed by pyridoxal phosphate phosphatase PHOSPHO2: 124217738.
  D-Gluconic acid <=> D-Glucono-1,5-lactone. D-Glucono-1,5-lactone + H2O <=> D-Gluconic acid (R01519, EC 3.1.1.17). Catalysed by gluconolactonase: 124217675, 124217804.
  D-Glucono-1,5-lactone <=> D-Glucose. D-Glucose + Quinone <=> D-Glucono-1,5-lactone + Hydroquinone (R00305, EC 1.1.5.9). Catalysed by glucose 1-dehydrogenase (FAD, quinone): 124212714, 124213821, 124214301, 124214697, 124214709, 124216023, 124216040, 124216470, 124218296, 124218311, 124219217, 124219223, 124220249, 124221499, 124222270, 124222724, 124222725, 124224714, 124224715, 124224854, 124224855, 124225021.
  Tryptamine <=> Indole-3-acetaldehyde. Tryptamine + H2O + Oxygen <=> Indole-3-acetaldehyde + Ammonia + Hydrogen peroxide (R02173, EC 1.4.3.4). Catalysed by monoamine oxidase: 124213342.
  Androstenedione <=> 5alpha-Androstane-3,17-dione. 5alpha-Androstane-3,17-dione + NADP+ <=> Androstenedione + NADPH + H+ (R10242, EC 1.3.1.22). Catalysed by 3-oxo-5-alpha-steroid 4-dehydrogenase 3 / polyprenol reductase: 124221320.
  Androsterone <=> Androsterone glucuronide. Androsterone + UDP-glucuronate <=> Androsterone glucuronide + UDP (R02478, EC 2.4.1.17). Catalysed by glucuronosyltransferase: 124211669, 124211670, 124212099, 124212100, 124212104, 124212106, 124212107, 124214133, 124216194, 124216351, 124219179, 124219180, 124219255, 124219256, 124219258, 124219259, 124219260, 124219261, 124219262, 124221120, 124222841, 124222853, 124223371, 124223372, 124223373, 124223374, 124223375, 124223416, 124223637, 124223638, 124223640, 138190291.
  Estrone <=> Estradiol-17beta. Estradiol-17beta + NAD+ <=> Estrone + NADH + H+ (R02352, EC 1.1.1.62). Catalysed by 17beta-estradiol 17-dehydrogenase / very-long-chain 3-oxoacyl-CoA reductase: 124216377; 17beta-estradiol 17-dehydrogenase / 3alpha(17beta)-hydroxysteroid dehydrogenase (NAD+) / 3-oxoacyl-[acyl-carrier protein] reductase alpha subunit: 124214933.
  Testosterone <=> Androstenediol. Testosterone + H+ + NADH <=> Androstenediol + NAD+ (R02499, EC 1.1.1.145, 5.3.3.1). Catalysed by 3beta-hydroxy-Delta5-steroid dehydrogenase / steroid Delta-isomerase: 124218962.
  Estriol <=> 16alpha-Hydroxyestrone. Estriol + NAD+ <=> 16alpha-Hydroxyestrone + NADH + H+ (R04681, EC 1.1.1.62). Catalysed by 17beta-estradiol 17-dehydrogenase / very-long-chain 3-oxoacyl-CoA reductase: 124216377; 17beta-estradiol 17-dehydrogenase / 3alpha(17beta)-hydroxysteroid dehydrogenase (NAD+) / 3-oxoacyl-[acyl-carrier protein] reductase alpha subunit: 124214933.
  Estriol <=> 16alpha-Hydroxyestrone. Estriol + NADP+ <=> 16alpha-Hydroxyestrone + NADPH + H+ (R04682, EC 1.1.1.62). Catalysed by 17beta-estradiol 17-dehydrogenase / very-long-chain 3-oxoacyl-CoA reductase: 124216377; 17beta-estradiol 17-dehydrogenase / 3alpha(17beta)-hydroxysteroid dehydrogenase (NAD+) / 3-oxoacyl-[acyl-carrier protein] reductase alpha subunit: 124214933.
  Estrone <=> Estradiol-17beta. Estradiol-17beta + NADP+ <=> Estrone + NADPH + H+ (R02353, EC 1.1.1.62). Catalysed by 17beta-estradiol 17-dehydrogenase / very-long-chain 3-oxoacyl-CoA reductase: 124216377; 17beta-estradiol 17-dehydrogenase / 3alpha(17beta)-hydroxysteroid dehydrogenase (NAD+) / 3-oxoacyl-[acyl-carrier protein] reductase alpha subunit: 124214933.
  Thymidine <=> dTMP. ATP + Thymidine <=> ADP + dTMP (R01567, EC 2.7.1.145). Catalysed by deoxynucleoside kinase: dnk.
  Thymidine <=> dTMP. dTMP + H2O <=> Thymidine + Orthophosphate (R01569, EC 3.1.3.5, 3.1.3.89). Catalysed by 5'-nucleotidase: Nt5b; 5'-deoxynucleotidase: 124215800; 5'-nucleotidase: 124210741, 124224635.
  Biotin <=> Biotinyl-5'-AMP. ATP + Biotin <=> Diphosphate + Biotinyl-5'-AMP (R01074, EC 6.3.4.10, 6.3.4.11, 6.3.4.15, 6.3.4.9). Catalysed by biotin---protein ligase: Hcs (124216402).
  Biotinyl-5'-AMP <=> Holo-[carboxylase]. Biotinyl-5'-AMP + Apo-[carboxylase] <=> AMP + Holo-[carboxylase] (R05145, EC 6.3.4.10, 6.3.4.11, 6.3.4.15, 6.3.4.9). Catalysed by biotin---protein ligase: Hcs.
  HCO3- <=> CO2. HCO3- + H+ <=> CO2 + H2O (R10092, EC 4.2.1.1). Catalysed by carbonic anhydrase: 124210667, 124210670, 124213864, CAH1 (124213959), 124215532, 124218111; carbonic anhydrase: CAHbeta (124216215); carbonic anhydrase 4: 124212357.
  Starch <=> Dextrin. Starch <=> Dextrin + Maltose (R02112, EC 3.2.1.1). Catalysed by alpha-amylase: 124217217, 124217720, 124217721, 124217723, 124217724.
  Maltodextrin <=> Maltose. Maltodextrin + H2O <=> Maltose (R11262, EC 3.2.1.1). Catalysed by alpha-amylase: 124217217, 124217720, 124217721, 124217723, 124217724.
  Maltose <=> D-Glucose. Maltose + H2O <=> 2 D-Glucose (R00028, EC 3.2.1.20). Catalysed by alpha-glucosidase: 124212905, 124212906, 124213371, 124213372, 124213374, 124213758, 124213759, 124213760, 124213762, 124216758, 138190294; lysosomal alpha-glucosidase: 124223283, 124223285.
  S-Adenosyl-L-homocysteine <=> S-Adenosyl-L-methionine. S-Adenosyl-L-methionine + Glycine <=> S-Adenosyl-L-homocysteine + Sarcosine (R00367, EC 2.1.1.20). Catalysed by glycine N-methyltransferase: Gnmt (124221571).
  6-Pyruvoyltetrahydropterin <=> 6-Lactoyl-5,6,7,8-tetrahydropterin. 6-Lactoyl-5,6,7,8-tetrahydropterin + NADP+ <=> 6-Pyruvoyltetrahydropterin + NADPH + H+ (R04285, EC 1.1.1.184, 1.1.1.21). Catalysed by aldehyde reductase: 124222362, 124222364, 124222365, 124222367, 124222368; carbonyl reductase 1: 124223802, 124223803, 124223806, 124223807.
  6-Lactoyl-5,6,7,8-tetrahydropterin <=> Tetrahydrobiopterin. Tetrahydrobiopterin + NADP+ <=> 6-Lactoyl-5,6,7,8-tetrahydropterin + NADPH + H+ (R01813, EC 1.1.1.153). Catalysed by sepiapterin reductase: 124218099, 124218100, 124218101.
  Tetrahydrobiopterin <=> Dihydrobiopterin. Dihydrobiopterin + NADH + H+ <=> Tetrahydrobiopterin + NAD+ (R01793, EC 1.5.1.34). Catalysed by dihydropteridine reductase: Dhpr (124214170).
  7,8-Dihydrobiopterin <=> Sepiapterin. 7,8-Dihydrobiopterin + NADP+ <=> Sepiapterin + NADPH + H+ (R02975, EC 1.1.1.153, 1.1.1.184). Catalysed by sepiapterin reductase: 124218099, 124218100, 124218101; carbonyl reductase 1: 124223802, 124223803, 124223806, 124223807.
  Tetrahydrobiopterin <=> Dihydrobiopterin. Dihydrobiopterin + NADPH + H+ <=> Tetrahydrobiopterin + NADP+ (R01794, EC 1.5.1.34). Catalysed by dihydropteridine reductase: Dhpr.
  Tetrahydrobiopterin <=> 4a-Hydroxytetrahydrobiopterin. L-Phenylalanine + Tetrahydrobiopterin + Oxygen <=> L-Tyrosine + 4a-Hydroxytetrahydrobiopterin (R07211, EC 1.14.16.1). Catalysed by phenylalanine-4-hydroxylase: Hn.
  4a-Hydroxytetrahydrobiopterin <=> Dihydrobiopterin. 4a-Hydroxytetrahydrobiopterin <=> Dihydrobiopterin + H2O (R04734, EC 4.2.1.96). Catalysed by 4a-hydroxytetrahydrobiopterin dehydratase: Pcd (124216622).
  Tetrahydrobiopterin <=> 4a-Hydroxytetrahydrobiopterin. L-Tyrosine + Tetrahydrobiopterin + Oxygen <=> 3,4-Dihydroxy-L-phenylalanine + 4a-Hydroxytetrahydrobiopterin (R07212, EC 1.14.16.2). Catalysed by tyrosine 3-monooxygenase: ple.
  Tetrahydrobiopterin <=> 4a-Hydroxytetrahydrobiopterin. L-Tryptophan + Tetrahydrobiopterin + Oxygen <=> 5-Hydroxy-L-tryptophan + 4a-Hydroxytetrahydrobiopterin (R07213, EC 1.14.16.4). Catalysed by tryptophan 5-monooxygenase: Trhn.
  Tetrahydrobiopterin <=> 6-(1'-Hydroxy-2'-oxopropyl)-tetrahydropterin. Tetrahydrobiopterin + NADP+ <=> 6-(1'-Hydroxy-2'-oxopropyl)-tetrahydropterin + NADPH + H+ (R11764, EC 1.1.1.21). Catalysed by aldehyde reductase: 124222362, 124222364, 124222365, 124222367, 124222368.
  6-(1'-Hydroxy-2'-oxopropyl)-tetrahydropterin <=> 6-Pyruvoyltetrahydropterin. 6-(1'-Hydroxy-2'-oxopropyl)-tetrahydropterin + NADP+ <=> 6-Pyruvoyltetrahydropterin + NADPH + H+ (R11763, EC 1.1.1.153). Catalysed by sepiapterin reductase: 124218099, 124218100, 124218101.
  Tetrahydrobiopterin <=> 7,8-Dihydrobiopterin. Tetrahydrobiopterin + NADP+ <=> 7,8-Dihydrobiopterin + NADPH + H+ (R11765, EC 1.5.1.3). Catalysed by dihydrofolate reductase: Dhfr.
  N-Acetylneuraminate <=> N-Acetyl-D-mannosamine. N-Acetylneuraminate <=> N-Acetyl-D-mannosamine + Pyruvate (R01811, EC 4.1.3.3). Catalysed by N-acetylneuraminate lyase: 124216806.
  Tyramine <=> 4-Hydroxyphenylacetaldehyde. Tyramine + H2O + Oxygen <=> 4-Hydroxyphenylacetaldehyde + Ammonia + Hydrogen peroxide (R02382, EC 1.4.3.4). Catalysed by monoamine oxidase: 124213342.
  Very-long-chain acyl-CoA <=> Very-long-chain trans-2,3-dehydroacyl-CoA. Very-long-chain acyl-CoA + NADP+ <=> Very-long-chain trans-2,3-dehydroacyl-CoA + NADPH + H+ (R10828, EC 1.3.1.93). Catalysed by very-long-chain enoyl-CoA reductase: 124214990.
  Sphinganine <=> Sphinganine 1-phosphate. ATP + Sphinganine <=> ADP + Sphinganine 1-phosphate (R02976, EC 2.7.1.91). Catalysed by sphingosine kinase: Sk2.
  Sphinganine 1-phosphate <=> Ethanolamine phosphate. Sphinganine 1-phosphate <=> Ethanolamine phosphate + Hexadecanal (R02464, EC 4.1.2.27). Catalysed by sphinganine-1-phosphate aldolase: Sply.
  Sphinganine <=> Dihydroceramide. Dihydroceramide + H2O <=> Fatty acid + Sphinganine (R06518, EC 3.5.1.23). Catalysed by neutral ceramidase: CDase.
  Sphinganine <=> Sphinganine 1-phosphate. Sphinganine 1-phosphate + H2O <=> Sphinganine + Orthophosphate (R06520, EC 3.1.3.4). Catalysed by phospholipid phosphatase: wun; sphingosine-1-phosphate phosphatase 1: 124215628.
  Phytosphingosine <=> Phytoceramide. Phytoceramide + H2O <=> Fatty acid + Phytosphingosine (R06528, EC 3.5.1.23). Catalysed by neutral ceramidase: CDase.
  N-Acylsphingosine <=> Ceramide 1-phosphate. ATP + N-Acylsphingosine <=> ADP + Ceramide 1-phosphate (R01495, EC 2.7.1.138). Catalysed by ceramide kinase: Cerk (124219438).
  N-Acylsphingosine <=> Sphingosine. Acyl-CoA + Sphingosine <=> CoA + N-Acylsphingosine (R01496, EC 2.3.1.291). Catalysed by sphingoid base N-palmitoyltransferase: schlank.
  Sphingosine <=> Sphingosine 1-phosphate. Sphingosine 1-phosphate + H2O <=> Sphingosine + Orthophosphate (R06521, EC 3.1.3.4). Catalysed by phospholipid phosphatase: wun; sphingosine-1-phosphate phosphatase 1: 124215628.
  N-Acylsphingosine <=> Glucosylceramide. Glucosylceramide + H2O <=> D-Glucose + N-Acylsphingosine (R01498, EC 3.2.1.45). Catalysed by glucosylceramidase: 124214523, 124214686, 124214715, 124214716, 124214795, 124215125, 124215126, 124215361, 124215364, 124215695, 124215905; non-lysosomal glucosylceramidase: 124223883.
  N-Acylsphingosine <=> Sphingomyelin. Sphingomyelin + H2O <=> N-Acylsphingosine + Choline phosphate (R02541, EC 3.1.4.12). Catalysed by sphingomyelin phosphodiesterase: 124220258; sphingomyelin phosphodiesterase 2: nSMase (124220985); sphingomyelin phosphodiesterase 4: 124213841.
  N-Acylsphingosine <=> Ceramide 1-phosphate. Ceramide 1-phosphate + H2O <=> N-Acylsphingosine + Orthophosphate (R06522, EC 3.1.3.4). Catalysed by phospholipid phosphatase: wun; sphingosine-1-phosphate phosphatase 1: 124215628.
  N-Acylsphingosine <=> Sphingomyelin. N-Acylsphingosine + Phosphatidylcholine <=> Sphingomyelin + 1,2-Diacyl-sn-glycerol (R08969, EC 2.7.8.27). Catalysed by sphingomyelin synthase / ceramide phosphoethanolamine synthase / phosphatidylethanolamine phospholipase C: 124217616.
  S-(Hydroxymethyl)glutathione <=> S-Formylglutathione. S-(Hydroxymethyl)glutathione + NAD+ <=> S-Formylglutathione + NADH + H+ (R06983, EC 1.1.1.284). Catalysed by S-(hydroxymethyl)glutathione dehydrogenase / alcohol dehydrogenase: Fdh.
  S-Formylglutathione <=> Formate. S-Formylglutathione + H2O <=> Formate + Glutathione (R00527, EC 3.1.2.12). Catalysed by S-formylglutathione hydrolase: 124217142.
  (GlcNAc)2 (Man)5 (Asn)1 <=> (GlcNAc)3 (Man)5 (Asn)1. UDP-N-acetyl-D-glucosamine + G00012 <=> UDP + G00013 (R05983, EC 2.4.1.101). Catalysed by alpha-1,3-mannosyl-glycoprotein beta-1,2-N-acetylglucosaminyltransferase: Mgat1 (124218203).
  (GalNAc)2 (GlcA)1 (S)2 <=> DWA-2. G12336 + H2O <=> DWA-2 + N-Acetylgalactosamine 4-sulfate (R07825, EC 3.2.1.35). Catalysed by hyaluronoglucosaminidase: 124221601.
  Molybdoenzyme molybdenum cofactor <=> Thio-molybdenum cofactor. Molybdoenzyme molybdenum cofactor + L-Cysteine + Reduced acceptor + H+ <=> Thio-molybdenum cofactor + L-Alanine + H2O + Acceptor (R11583, EC 2.8.1.9). Catalysed by molybdenum cofactor sulfurtransferase: mal (124216339).
  Dopamine <=> 3,4-Dihydroxyphenylacetaldehyde. Dopamine + H2O + Oxygen <=> 3,4-Dihydroxyphenylacetaldehyde + Ammonia + Hydrogen peroxide (R04300, EC 1.4.3.4). Catalysed by monoamine oxidase: 124213342.
  3-Methoxytyramine <=> 3-Methoxy-4-hydroxyphenylacetaldehyde. 3-Methoxytyramine + H2O + Oxygen <=> 3-Methoxy-4-hydroxyphenylacetaldehyde + Hydrogen peroxide + Ammonia (R04890, EC 1.4.3.4). Catalysed by monoamine oxidase: 124213342.
  3-Methoxy-4-hydroxyphenylacetaldehyde <=> Homovanillate. 3-Methoxy-4-hydroxyphenylacetaldehyde + NAD+ + H2O <=> Homovanillate + NADH + H+ (R04888, EC 1.2.1.5). Catalysed by aldehyde dehydrogenase (NAD(P)+): Aldh-III.
  3-Methoxy-4-hydroxyphenylacetaldehyde <=> Homovanillate. 3-Methoxy-4-hydroxyphenylacetaldehyde + NADP+ + H2O <=> Homovanillate + NADPH + H+ (R04889, EC 1.2.1.5). Catalysed by aldehyde dehydrogenase (NAD(P)+): Aldh-III.
  gamma-L-Glutamyl-L-cysteine <=> 5-Oxoproline + L-Cysteine (R02743, EC 4.3.2.9). Catalysed by gamma-glutamylcyclotransferase: 124219955.
  5-Oxoproline <=> L-Glutamate. ATP + 5-Oxoproline + 2 H2O <=> ADP + Orthophosphate + L-Glutamate (R00251, EC 3.5.2.9). Catalysed by 5-oxoprolinase (ATP-hydrolysing): 124213800.
  Propanoate <=> Propanoyl-CoA. ATP + Propanoate + CoA <=> AMP + Diphosphate + Propanoyl-CoA (R00925, EC 6.2.1.1, 6.2.1.17). Catalysed by acetyl-CoA synthetase: AcCoAS; propionyl-CoA synthetase: 124223076.
  D-Tagatose 6-phosphate <=> D-Tagatose 1,6-bisphosphate. D-Tagatose 6-phosphate + ATP <=> D-Tagatose 1,6-bisphosphate + ADP (R03236, EC 2.7.1.11). Catalysed by 6-phosphofructokinase 1: Pfk.
  D-Tagatose 6-phosphate <=> D-Tagatose 1,6-bisphosphate. CTP + D-Tagatose 6-phosphate <=> CDP + D-Tagatose 1,6-bisphosphate (R03237, EC 2.7.1.11). Catalysed by 6-phosphofructokinase 1: Pfk.
  D-Tagatose 6-phosphate <=> D-Tagatose 1,6-bisphosphate. UTP + D-Tagatose 6-phosphate <=> UDP + D-Tagatose 1,6-bisphosphate (R03238, EC 2.7.1.11). Catalysed by 6-phosphofructokinase 1: Pfk.
  D-Tagatose 6-phosphate <=> D-Tagatose 1,6-bisphosphate. ITP + D-Tagatose 6-phosphate <=> IDP + D-Tagatose 1,6-bisphosphate (R03239, EC 2.7.1.11). Catalysed by 6-phosphofructokinase 1: Pfk.
  D-myo-Inositol 1,4,5-trisphosphate <=> 1D-myo-Inositol 1,4-bisphosphate. D-myo-Inositol 1,4,5-trisphosphate + H2O <=> 1D-myo-Inositol 1,4-bisphosphate + Orthophosphate (R03394, EC 3.1.3.56). Catalysed by inositol polyphosphate 5-phosphatase INPP5J/K: 124220173.
  1D-myo-Inositol 1,4-bisphosphate <=> myo-Inositol 4-phosphate. 1D-myo-Inositol 1,4-bisphosphate + H2O <=> myo-Inositol 4-phosphate + Orthophosphate (R03393, EC 3.1.3.57). Catalysed by inositol polyphosphate 1-phosphatase: Ipp.
  myo-Inositol 4-phosphate <=> myo-Inositol. myo-Inositol 4-phosphate + H2O <=> myo-Inositol + Orthophosphate (R01186, EC 3.1.3.25). Catalysed by myo-inositol-1(or 4)-monophosphatase: 124212947, 124214588, 124214589, 124214590, 124214591.
  D-myo-Inositol 1,4,5-trisphosphate <=> 1D-myo-Inositol 1,3,4,5-tetrakisphosphate. 1D-myo-Inositol 1,3,4,5-tetrakisphosphate + H2O <=> D-myo-Inositol 1,4,5-trisphosphate + Orthophosphate (R03434, EC 3.1.3.62). Catalysed by multiple inositol-polyphosphate phosphatase / 2,3-bisphosphoglycerate 3-phosphatase: 124215184, 124223312, 124223316.
  1D-myo-Inositol 1,3,4,5-tetrakisphosphate <=> 1D-myo-Inositol 1,3,4-trisphosphate. ATP + 1D-myo-Inositol 1,3,4-trisphosphate <=> ADP + 1D-myo-Inositol 1,3,4,5-tetrakisphosphate (R03428, EC 2.7.1.159). Catalysed by inositol-1,3,4-trisphosphate 5/6-kinase / inositol-tetrakisphosphate 1-kinase: 124221823.
  D-myo-Inositol 1,4,5-trisphosphate <=> 1D-myo-Inositol 1,4,5,6-tetrakisphosphate. ATP + D-myo-Inositol 1,4,5-trisphosphate <=> ADP + 1D-myo-Inositol 1,4,5,6-tetrakisphosphate (R05800, EC 2.7.1.151). Catalysed by inositol-polyphosphate multikinase: Ipk2.
  1D-myo-Inositol 1,4,5,6-tetrakisphosphate <=> 1D-myo-Inositol 1,3,4,5,6-pentakisphosphate. ATP + 1D-myo-Inositol 1,4,5,6-tetrakisphosphate <=> ADP + 1D-myo-Inositol 1,3,4,5,6-pentakisphosphate (R05801, EC 2.7.1.151). Catalysed by inositol-polyphosphate multikinase: Ipk2.
  4-Aminobutyraldehyde <=> 4-Aminobutanoate. 4-Aminobutyraldehyde + NADP+ + H2O <=> 4-Aminobutanoate + NADPH + H+ (R01986, EC 1.2.1.3). Catalysed by aldehyde dehydrogenase (NAD+): Aldh, 124222890; aldehyde dehydrogenase family 7 member A1: Aldh7A1.
  4-Aminobutyraldehyde <=> 4-Aminobutanoate. 4-Aminobutyraldehyde + NAD+ + H2O <=> 4-Aminobutanoate + NADH + H+ (R02549, EC 1.2.1.3). Catalysed by aldehyde dehydrogenase (NAD+): Aldh, 124222890; aldehyde dehydrogenase family 7 member A1: Aldh7A1.
  Spermidine <=> Spermine. S-Adenosylmethioninamine + Spermidine <=> 5'-Methylthioadenosine + Spermine (R02869, EC 2.5.1.22). Catalysed by spermine synthase: Sms (124224673).
  5-Hydroxy-N-formylkynurenine <=> 5-Hydroxykynurenine. 5-Hydroxy-N-formylkynurenine + H2O <=> 5-Hydroxykynurenine + Formate (R04911, EC 3.5.1.9). Catalysed by arylformamidase: KFase.
  L-Noradrenaline <=> 3,4-Dihydroxymandelaldehyde. L-Noradrenaline + H2O + Oxygen <=> 3,4-Dihydroxymandelaldehyde + Ammonia + Hydrogen peroxide (R02532, EC 1.4.3.4). Catalysed by monoamine oxidase: 124213342.
  3,4-Dihydroxymandelaldehyde <=> L-Adrenaline. L-Adrenaline + H2O + Oxygen <=> 3,4-Dihydroxymandelaldehyde + Methylamine + Hydrogen peroxide (R02919, EC 1.4.3.4). Catalysed by monoamine oxidase: 124213342.
  L-Metanephrine <=> 3-Methoxy-4-hydroxyphenylglycolaldehyde. L-Metanephrine + H2O + Oxygen <=> 3-Methoxy-4-hydroxyphenylglycolaldehyde + Hydrogen peroxide + Methylamine (R04894, EC 1.4.3.4). Catalysed by monoamine oxidase: 124213342.
  3-Methoxy-4-hydroxyphenylglycolaldehyde <=> 3-Methoxy-4-hydroxymandelate. 3-Methoxy-4-hydroxyphenylglycolaldehyde + NAD+ + H2O <=> 3-Methoxy-4-hydroxymandelate + NADH + H+ (R04891, EC 1.2.1.5). Catalysed by aldehyde dehydrogenase (NAD(P)+): Aldh-III.
  3-Methoxy-4-hydroxyphenylglycolaldehyde <=> 3-Methoxy-4-hydroxymandelate. 3-Methoxy-4-hydroxyphenylglycolaldehyde + NADP+ + H2O <=> 3-Methoxy-4-hydroxymandelate + NADPH + H+ (R04892, EC 1.2.1.5). Catalysed by aldehyde dehydrogenase (NAD(P)+): Aldh-III.
  3,4-Dihydroxymandelaldehyde <=> 3,4-Dihydroxyphenylethyleneglycol. 3,4-Dihydroxyphenylethyleneglycol + NAD+ <=> 3,4-Dihydroxymandelaldehyde + NADH + H+ (R04880, EC 1.1.1.1). Catalysed by S-(hydroxymethyl)glutathione dehydrogenase / alcohol dehydrogenase: Fdh.
  3,4-Dihydroxymandelaldehyde <=> 3,4-Dihydroxymandelate. 3,4-Dihydroxymandelaldehyde + NAD+ + H2O <=> 3,4-Dihydroxymandelate + NADH + H+ (R04882, EC 1.2.1.5). Catalysed by aldehyde dehydrogenase (NAD(P)+): Aldh-III.
  3,4-Dihydroxymandelaldehyde <=> 3,4-Dihydroxymandelate. 3,4-Dihydroxymandelaldehyde + NADP+ + H2O <=> 3,4-Dihydroxymandelate + NADPH + H+ (R04883, EC 1.2.1.5). Catalysed by aldehyde dehydrogenase (NAD(P)+): Aldh-III.
  L-Normetanephrine <=> 3-Methoxy-4-hydroxyphenylglycolaldehyde. L-Normetanephrine + H2O + Oxygen <=> 3-Methoxy-4-hydroxyphenylglycolaldehyde + Ammonia + Hydrogen peroxide (R04893, EC 1.4.3.4). Catalysed by monoamine oxidase: 124213342.
  L-Glutamate 5-semialdehyde <=> L-Glutamate. L-Glutamate 5-semialdehyde + NAD+ + H2O <=> L-Glutamate + NADH + H+ (R00245, EC 1.2.1.88). Catalysed by 1-pyrroline-5-carboxylate dehydrogenase: P5CDh1.
  3'-Phosphoadenylyl sulfate <=> Adenylyl sulfate. 3'-Phosphoadenylyl sulfate + H2O <=> Adenylyl sulfate + Orthophosphate (R00508, EC 3.1.3.7). Catalysed by 3'(2'), 5'-bisphosphate nucleotidase: 124222678; Golgi-resident PAP phosphatase: 124221135.
  D-Galactose <=> Galactitol. D-Galactose + NADH + H+ <=> Galactitol + NAD+ (R01093, EC 1.1.1.21). Catalysed by aldehyde reductase: 124222362, 124222364, 124222365, 124222367, 124222368.
  D-Galactose <=> Galactitol. D-Galactose + NADPH + H+ <=> Galactitol + NADP+ (R01095, EC 1.1.1.21). Catalysed by aldehyde reductase: 124222362, 124222364, 124222365, 124222367, 124222368.
  Lactose <=> alpha-D-Glucose + D-Galactose. Lactose + H2O <=> alpha-D-Glucose + D-Galactose (R01678, EC 3.2.1.23). Catalysed by beta-galactosidase: 124220412.

Name of this pathway: Metabolic pathways - Neodiprion pinetum (white pine sawfly)
KEGG pathway npt01100
